A KEGG organism pathway
Organism: Chlamydia trachomatis D-LC (Prokaryotes > Bacteria > Chlamydiota > Chlamydia)
Projected from a reference pathway through KEGG orthologs, so not all of it need apply to this organism.

Reactions:
- Phenol => 4-Hydroxybenzoate. 4-Hydroxybenzoate <=> Phenol + CO2 (R01238, EC 4.1.1.61). Catalysed by flavin prenyltransferase: ubiX (CTDLC_0220).

Name of this pathway: Degradation of aromatic compounds - Chlamydia trachomatis D-LC
KEGG pathway ctf01220
Class: Pathway map

Microorganisms are known to be capable of degrading diverse chemical substances including man-made chemicals in the environment that are mostly aromatic compounds. This diagram illustrates combination patterns of reaction modules for biodegradation of aromatic compounds, consisting of three main types of ring dihydroxylation modules, followed by meta- or ortho-cleavage modules, together with an optional preprocessing module for converting methyl group to carboxyl group on the aromatic ring.
